AGORA 1.03 Eubacterium cylindroides T2-87: Vitamin B6 metabolism
Organism: Eubacterium cylindroides T2-87
4 reactions and 4 genes.

reaction | equation | compartment | EC | gene rule | PMID
E4PD: Erythrose 4-phosphate dehydrogenase | D-Erythrose 4-phosphate + H2O + NAD+ ⇌ 4-Phospho-D-erythronate + 2 H+ + NADH | cytosol | 1.2.1.72 | g.3100.peg.1627 or g.3100.peg.1529 | -
PLPS: Pyridoxine biosynthesis glutamine amidotransferase | Glyceraldehyde 3-phosphate + L-glutamine + D-ribulose 5-phosphate(2-) → L-glutamate(1-) + 3 H2O + H+ + phosphate + Pyridoxal 5-phosphate | cytosol | - | - | -
OHPBAT: O-Phospho-4-hydroxy-L-threonine:2-oxoglutarate aminotransferase | L-glutamate(1-) + 2-Oxo-3-hydroxy-4-phosphobutanoate ⇌ 2-Oxoglutarate + O-Phospho-4-hydroxy-L-threonine | cytosol | 2.6.1.52 | g.3100.peg.962 | -
4HTHRS: 4-Hydroxy-L-threonine synthase | H2O + O-Phospho-4-hydroxy-L-threonine → 4-Hydroxy-L-threonine + phosphate | cytosol | 4.2.3, 4.2.3.1 | g.3100.peg.978 | -

Genes: g.3100.peg.978, g.3100.peg.1627, g.3100.peg.1529, g.3100.peg.962